One subsystem of Path2Models BMID000000140899, a genome-scale metabolic model of Streptococcus suis (strain SC84): 2 reactions and 3 genes.
The model assigns no subsystems; reactions are grouped by the KEGG pathway of their KEGG reaction, so a group may be only a fragment of its pathway. Arrows are two-way because the pipeline did not curate directions.

- H(+) + NADH(2-) + acetyl-CoA(4-) ⇌ CoA + acetaldehyde + NAD(+) in the intracellular. acetaldehyde:NAD+ oxidoreductase (CoA-acetylating) (EC 1.2.1.10), encoded by SSUSC84_0250 or MetaCyc_GJFC_288_MONOMER. KEGG R00228.
- 2-Hydroxy-5-methyl-cis,cis-muconate ⇌ 5-methyl-2-oxo-3-hexene-1,6-dioate in the intracellular. 2-Hydroxy-5-methyl-cis,cis-muconate 2-Oxo-5-methyl-cis-muconate isomerase (EC 5.3.2.-), encoded by SSUSC84_0749. KEGG R05389.

Subsystem: Xylene degradation